AGORA2 Cronobacter sakazakii 2151: Tyrosine metabolism
Organism: Cronobacter sakazakii 2151
9 reactions and 24 genes.

1. 3, 4-Dihydroxyphenylethyleneglycol:NAD+ Oxidoreductase, EC 1.1.1.1
   3,4-Dihydroxymandelaldehyde + proton + Nicotinamide adenine dinucleotide - reduced <-> 3,4-Dihydroxyphenylethyleneglycol + Nicotinamide adenine dinucleotide  (cytosol)
   Genes: UOI_RS0102990 or UOI_RS0112550 or UOI_RS0113020 or WP_004385373.1 or UOI_RS0111820 or UOI_RS0104880 or WP_004388073.1 or WP_007866174.1
   Rhea 31150; KEGG R04880; MetaNetX MNXR94833

2. Arogenate dehydrogenase (NAD+), EC 1.3.1.43
   L-Arogenate + Nicotinamide adenine dinucleotide <-> Carbon dioxide + Nicotinamide adenine dinucleotide - reduced + L-tyrosine  (cytosol)
   Genes: 1159489.3.3382_10_23.peg
   MetaNetX MNXR7251

3. 2-iminoacetate synthase
   S-Adenosyl-L-methionine + Nicotinamide adenine dinucleotide phosphate - reduced + L-tyrosine <-> 5-Deoxyadenosine + proton + Iminoglycine + L-methionine + Nicotinamide adenine dinucleotide phosphate + p-Cresol  (cytosol)
   Genes: 1159489.3.751.peg

4. Tyrosine Transaminase, EC 2.6.1.1, 2.6.1.5, 2.6.1.57, 2.6.1.9
   2-Oxoglutarate + L-tyrosine <-> 3-(4-hydroxyphenyl)pyruvate + L-glutamate  (cytosol)
   Genes: 1159489.3.1468_21.peg or 1159489.3.1852_21.peg or 1159489.3.2302_21.peg or 1159489.3.2675_21.peg or 1159489.3.2927_20.peg or 1159489.3.3911_21.peg or 1159489.3.46_16.peg or 1159489.3.981_21.peg
   KEGG R00734; MetaNetX MNXR105000

5. 4-Hydroxyphenylpyruvate:Oxygen Oxidoreductase, EC 1.13.11.27
   3-(4-hydroxyphenyl)pyruvate + O2 -> Carbon dioxide + homogentisate  (cytosol)
   Genes: UOI_RS0115135 or UOI_RS0115135
   Rhea 16192; KEGG R02521; MetaNetX MNXR94843

6. 4-Hydroxyphenylpyruvate:oxygen oxidoreductase (decarboxylating)
   2 3-(4-hydroxyphenyl)pyruvate + O2 -> 2 4-hydroxyphenylacetate + 2 Carbon dioxide  (cytosol)
   Genes: WP_004386727.1 or UOI_RS0116790

7. 3-Maleylpyruvate cis-trans-isomerase
   Maleylpyruvate <-> 3-Fumarylpyruvate  (cytosol)
   Genes: WP_004387726.1 or slyD

8. prephenate dehydrogenase, EC 1.3.1.12
   Nicotinamide adenine dinucleotide + Prephenate -> 3-(4-hydroxyphenyl)pyruvate + Carbon dioxide + Nicotinamide adenine dinucleotide - reduced  (cytosol)
   Genes: 1159489.3.3382_10_23.peg
   MetaNetX MNXR4402

9. PrephenateNADP+ oxidoreductase(decarboxylating), EC 1.3.1.13
   Nicotinamide adenine dinucleotide phosphate + Prephenate -> 3-(4-hydroxyphenyl)pyruvate + Carbon dioxide + Nicotinamide adenine dinucleotide phosphate - reduced  (cytosol)
   Genes: UOI_RS0116845
   MetaNetX MNXR4403

Genes: 1159489.3.751.peg, UOI_RS0102990, UOI_RS0112550, UOI_RS0113020, WP_004385373.1, UOI_RS0111820, UOI_RS0104880, WP_004388073.1, WP_007866174.1, UOI_RS0115135, WP_004386727.1, UOI_RS0116790, 1159489.3.3382_10_23.peg, WP_004387726.1, slyD, UOI_RS0116845, 1159489.3.1468_21.peg, 1159489.3.1852_21.peg, 1159489.3.2302_21.peg, 1159489.3.2675_21.peg, 1159489.3.2927_20.peg, 1159489.3.3911_21.peg, 1159489.3.46_16.peg, 1159489.3.981_21.peg